A KEGG organism pathway
Organism: Bibersteinia trehalosi USDA-ARS-USMARC-192 (Prokaryotes > Bacteria > other Gammaproteobacteria > Bibersteinia)
Derived from the reference map by orthology, which does not show that the pathway is active here.

## Reactions
  2-Hydroxymuconate <=> gamma-Oxalocrotonate (R03966, EC 5.3.2.6). Catalysed by 4-oxalocrotonate tautomerase: WQG_1290, WQG_6500.
  Acetaldehyde => Acetyl-CoA. Acetaldehyde + CoA + NAD+ <=> Acetyl-CoA + NADH + H+ (R00228, EC 1.2.1.10). Catalysed by acetaldehyde dehydrogenase / alcohol dehydrogenase: WQG_6060.
  2-Hydroxy-5-methyl-cis,cis-muconate <=> 2-Oxo-5-methyl-cis-muconate (R05389, EC 5.3.2.6). Catalysed by 4-oxalocrotonate tautomerase: WQG_1290, WQG_6500.
  2-Carboxy-2,5-dihydro-5-oxofuran-2-acetate => 2-Oxo-2,3-dihydrofuran-5-acetate. 2-Carboxy-2,5-dihydro-5-oxofuran-2-acetate <=> 2-Oxo-2,3-dihydrofuran-5-acetate + CO2 (R03470, EC 4.1.1.44). Catalysed by 4-carboxymuconolactone decarboxylase: WQG_2510.
  Phenol => 4-Hydroxybenzoate. 4-Hydroxybenzoate <=> Phenol + CO2 (R01238, EC 4.1.1.61). Catalysed by flavin prenyltransferase: WQG_13420.
  4-Hydroxyphenylacetate => 3,4-Dihydroxyphenylacetate. 4-Hydroxyphenylacetate + Oxygen + NADH + H+ <=> 3,4-Dihydroxyphenylacetate + NAD+ + H2O (R02698, EC 1.14.14.9). Catalysed by flavin reductase (NADH): WQG_18690.
  1-Hydroxymethylnaphthalene => 1-Naphthaldehyde. 1-Hydroxymethylnaphthalene + NAD+ <=> 1-Naphthaldehyde + NADH + H+ (R06917, EC 1.1.1.1). Catalysed by acetaldehyde dehydrogenase / alcohol dehydrogenase: WQG_6060.
  (2-Naphthyl)methanol => 2-Naphthaldehyde. (2-Naphthyl)methanol + NAD+ <=> 2-Naphthaldehyde + NADH + H+ (R06927, EC 1.1.1.1). Catalysed by acetaldehyde dehydrogenase / alcohol dehydrogenase: WQG_6060.

This pathway is Degradation of aromatic compounds - Bibersteinia trehalosi USDA-ARS-USMARC-192.
KEGG pathway bto01220
Class: Pathway map
